PHAs Metabolism in an organism or community that the file does not name
Subsystem of SRR9205971.asm1 (Gibbons-Lab/2021_microbiome_course_data), a genome-scale metabolic model of an organism or community that the file does not name. It holds 70 reactions and 3 genes.
The model file names no subsystems; reactions are grouped by the subsystem or pathway that their identifiers have in BiGG, VMH, KEGG or MetaCyc, so a group may be only a fragment of its pathway.

1. 3 Hydroxyacyl ACPCoA Transacylase (3HAACOAT80)
   (R)-3-Hydroxyoctanoyl-[acyl-carrier protein] + Coenzyme A <-> Acyl carrier protein + (R)-Hydroxyoctanoyl-CoA  (cytosol)

2. R hydroxy acyl CoA thioesterase  C80 (RHACOAE80)
   (R)-Hydroxyoctanoyl-CoA + H2O -> 3 hydroxyoctanoic acid + Coenzyme A + H+  (cytosol)

3. R 3 Hydroxyacid Acyl CoA Synthetase  C80 (ACSPHAC80)
   3 hydroxyoctanoic acid + ATP + Coenzyme A -> (R)-Hydroxyoctanoyl-CoA + AMP + Diphosphate  (cytosol)
   Genes: k141_16_28 or k141_64_73

4. 3R  3 Hydroxyacyl CoANADP oxidoreductase (RHACOAR80), EC 1.1.1.36
   3-Oxooctanoyl-CoA + H+ + Nicotinamide adenine dinucleotide phosphate - reduced <-> (R)-Hydroxyoctanoyl-CoA + Nicotinamide adenine dinucleotide phosphate  (cytosol)
   Genes: k141_40_19

5. R 3 Hydroxyacid Acyl CoA Synthetase  C40 (ACSPHAC40)
   ATP + (R)-3-Hydroxybutanoate + Coenzyme A -> (R)-3-Hydroxybutyryl-CoA + AMP + Diphosphate  (cytosol)
   Genes: k141_16_28 or k141_64_73

6. 3R  3 Hydroxyacyl CoANADP oxidoreductase (RHACOAR100), EC 1.1.1.36
   3-Oxodecanoyl-CoA + H+ + Nicotinamide adenine dinucleotide phosphate - reduced <-> (R)-Hydroxydecanoyl-CoA + Nicotinamide adenine dinucleotide phosphate  (cytosol)
   Genes: k141_40_19

7. R hydroxy acyl CoA thioesterase  C100 (RHACOAE100)
   (R)-Hydroxydecanoyl-CoA + H2O -> 3 hydroxydecanoic acid + Coenzyme A + H+  (cytosol)

8. R 3 Hydroxyacid Acyl CoA Synthetase  C100 (ACSPHAC100)
   3 hydroxydecanoic acid + ATP + Coenzyme A -> (R)-Hydroxydecanoyl-CoA + AMP + Diphosphate  (cytosol)
   Genes: k141_16_28 or k141_64_73

9. R  Hydroxyacyl CoANADP oxidoreductase (RHACOAR120)
   3-Oxododecanoyl-CoA + H+ + Nicotinamide adenine dinucleotide phosphate - reduced <-> (R)-3-Hydroxydodecanoyl-CoA + Nicotinamide adenine dinucleotide phosphate  (cytosol)
   Genes: k141_40_19

10. R hydroxy acyl CoA thioesterase  C120 (RHACOAE120)
   (R)-3-Hydroxydodecanoyl-CoA + H2O -> 3 Hydroxydodecanoic acid + Coenzyme A + H+  (cytosol)

11. R 3 Hydroxyacid Acyl CoA Synthetase  C120 (ACSPHAC120)
   3 Hydroxydodecanoic acid + ATP + Coenzyme A -> (R)-3-Hydroxydodecanoyl-CoA + AMP + Diphosphate  (cytosol)
   Genes: k141_16_28 or k141_64_73

12. R  Hydroxyacyl CoANADP oxidoreductase (RHACOAR121d5)
   3 oxo 5Z dodedecenyl CoA + H+ + Nicotinamide adenine dinucleotide phosphate - reduced <-> (R)-Hydroxydodecanoyl-5-en-CoA + Nicotinamide adenine dinucleotide phosphate  (cytosol)
   Genes: k141_40_19

13. R hydroxy acyl CoA thioesterase  C121 (RHACOAE121)
   (R)-Hydroxydodecanoyl-5-en-CoA + H2O -> 3 Hydroxydodecanoic 5 en acid + Coenzyme A + H+  (cytosol)

14. R 3 Hydroxyacid Acyl CoA Synthetase  C121 (ACSPHAC121)
   3 Hydroxydodecanoic 5 en acid + ATP + Coenzyme A -> (R)-Hydroxydodecanoyl-5-en-CoA + AMP + Diphosphate  (cytosol)
   Genes: k141_16_28 or k141_64_73

15. R  Hydroxyacyl CoANADP oxidoreductase (RHACOAR121d6)
   3 oxo 6Z dodedecenyl CoA + H+ + Nicotinamide adenine dinucleotide phosphate - reduced <-> 3 hydroxy 6Z dodedecenyl CoA + Nicotinamide adenine dinucleotide phosphate  (cytosol)
   Genes: k141_40_19

16. R hydroxy acyl CoA thioesterase  C121d6 (RHACOAE121d6)
   3 hydroxy 6Z dodedecenyl CoA + H2O -> 3 Hydroxydodecanoic 6 en acid + Coenzyme A + H+  (cytosol)

17. R 3 Hydroxyacid Acyl CoA Synthetase  C121d6 (ACSPHAC121d6)
   3 Hydroxydodecanoic 6 en acid + ATP + Coenzyme A -> 3 hydroxy 6Z dodedecenyl CoA + AMP + Diphosphate  (cytosol)
   Genes: k141_16_28 or k141_64_73

18. 3R  3 Hydroxyacyl CoANADP oxidoreductase (RHACOAR140), EC 1.1.1.36
   3-Oxotetradecanoyl-CoA + H+ + Nicotinamide adenine dinucleotide phosphate - reduced <-> (R)-3-hydroxytetradecanoyl-coa + Nicotinamide adenine dinucleotide phosphate  (cytosol)
   Genes: k141_40_19

19. R hydroxy acyl CoA thioesterase  C140 (RHACOAE140)
   (R)-3-hydroxytetradecanoyl-coa + H2O -> 3 Hydroxytetradecanoic acid + Coenzyme A + H+  (cytosol)

20. R 3 Hydroxyacid Acyl CoA Synthetase  C140 (ACSPHAC140)
   3 Hydroxytetradecanoic acid + ATP + Coenzyme A -> (R)-3-hydroxytetradecanoyl-coa + AMP + Diphosphate  (cytosol)
   Genes: k141_16_28 or k141_64_73

21. R  Hydroxyacyl CoANADP oxidoreductase (RHACOAR141d5)
   3 oxo 5Z tetradecenyl CoA + H+ + Nicotinamide adenine dinucleotide phosphate - reduced <-> 3 hydroxy 5Z tetradecenyl CoA + Nicotinamide adenine dinucleotide phosphate  (cytosol)
   Genes: k141_40_19

22. R hydroxy acyl CoA thioesterase  C141 (RHACOAE141d5)
   3 hydroxy 5Z tetradecenyl CoA + H2O -> 3 hydroxy 5Z tetradecenic acid + Coenzyme A + H+  (cytosol)

23. R 3 Hydroxyacid Acyl CoA Synthetase  C141 (ACSPHAC141d5)
   3 hydroxy 5Z tetradecenic acid + ATP + Coenzyme A -> 3 hydroxy 5Z tetradecenyl CoA + AMP + Diphosphate  (cytosol)
   Genes: k141_16_28 or k141_64_73

24. R  Hydroxyacyl CoANADP oxidoreductase (RHACOAR141d7)
   3 oxo 7Z tetradecenyl CoA + H+ + Nicotinamide adenine dinucleotide phosphate - reduced <-> (R)-3-hydroxy-cis-myristol-7-eoyl-CoA + Nicotinamide adenine dinucleotide phosphate  (cytosol)
   Genes: k141_40_19

25. R hydroxy acyl CoA thioesterase  C141 (RHACOAE141)
   (R)-3-hydroxy-cis-myristol-7-eoyl-CoA + H2O -> 3 hydroxy cis myristol 7 en + Coenzyme A + H+  (cytosol)

26. R 3 Hydroxyacid Acyl CoA Synthetase  C141 (ACSPHAC141)
   3 hydroxy cis myristol 7 en + ATP + Coenzyme A -> (R)-3-hydroxy-cis-myristol-7-eoyl-CoA + AMP + Diphosphate  (cytosol)
   Genes: k141_16_28 or k141_64_73

27. R  Hydroxyacyl CoANADP oxidoreductase (RHACOAR142)
   3 oxo 5Z 8Z tetradec dienyl CoA + H+ + Nicotinamide adenine dinucleotide phosphate - reduced <-> 3 hydroxy 5Z 8Z tetradecedienyl CoA + Nicotinamide adenine dinucleotide phosphate  (cytosol)
   Genes: k141_40_19

28. R hydroxy acyl CoA thioesterase  C142 (RHACOAE142)
   3 hydroxy 5Z 8Z tetradecedienyl CoA + H2O -> 3 hydroxy 5Z 8Z tetradecedienic acid + Coenzyme A + H+  (cytosol)

29. R 3 Hydroxyacid Acyl CoA Synthetase  C142 (ACSPHAC142)
   3 hydroxy 5Z 8Z tetradecedienic acid + ATP + Coenzyme A -> 3 hydroxy 5Z 8Z tetradecedienyl CoA + AMP + Diphosphate  (cytosol)
   Genes: k141_16_28 or k141_64_73

30. 3R  3 Hydroxyacyl CoANADP oxidoreductase (RHACOAR60), EC 1.1.1.36
   3-Oxohexanoyl-CoA + H+ + Nicotinamide adenine dinucleotide phosphate - reduced <-> (R)-Hydroxyhexanoyl-CoA + Nicotinamide adenine dinucleotide phosphate  (cytosol)
   Genes: k141_40_19

31. R hydroxy acyl CoA thioesterase  C60 (RHACOAE60)
   (R)-Hydroxyhexanoyl-CoA + H2O -> 3 hydroxyhexanoic acid + Coenzyme A + H+  (cytosol)

32. R 3 Hydroxyacid Acyl CoA Synthetase  C60 (ACSPHAC60)
   3 hydroxyhexanoic acid + ATP + Coenzyme A -> (R)-Hydroxyhexanoyl-CoA + AMP + Diphosphate  (cytosol)
   Genes: k141_16_28 or k141_64_73

33. 3R  3 Hydroxyacyl CoANADP oxidoreductase (RHACOAR70)
   3 oxoheptanoyl CoA + H+ + Nicotinamide adenine dinucleotide phosphate - reduced <-> 3 Hydroxyheptanoyl CoA + Nicotinamide adenine dinucleotide phosphate  (cytosol)
   Genes: k141_40_19

34. R hydroxy acyl CoA thioesterase  C70 (RHACOAE70)
   3 Hydroxyheptanoyl CoA + H2O -> 3 hydroxyheptanoic acid + Coenzyme A + H+  (cytosol)

35. R 3 Hydroxyacid Acyl CoA Synthetase  C70 (ACSPHAC70)
   3 hydroxyheptanoic acid + ATP + Coenzyme A -> 3 Hydroxyheptanoyl CoA + AMP + Diphosphate  (cytosol)
   Genes: k141_16_28 or k141_64_73

36. 3R  3 Hydroxyacyl CoANADP oxidoreductase (RHACOAR90)
   3 Oxononanoyl CoA + H+ + Nicotinamide adenine dinucleotide phosphate - reduced <-> 3 Hydroxynonanoyl CoA + Nicotinamide adenine dinucleotide phosphate  (cytosol)
   Genes: k141_40_19

37. R hydroxy acyl CoA thioesterase  C90 (RHACOAE90)
   3 Hydroxynonanoyl CoA + H2O -> 3 hydroxynonanoic acid + Coenzyme A + H+  (cytosol)

38. R 3 Hydroxyacid Acyl CoA Synthetase  C90 (ACSPHAC90)
   3 hydroxynonanoic acid + ATP + Coenzyme A -> 3 Hydroxynonanoyl CoA + AMP + Diphosphate  (cytosol)
   Genes: k141_16_28 or k141_64_73

39. R  Hydroxyacyl CoANADP oxidoreductase (RHACOARP100)
   3 Oxophenyldecanoyl CoA + H+ + Nicotinamide adenine dinucleotide phosphate - reduced <-> 3 Hydroxyphenyldecanoyl CoA + Nicotinamide adenine dinucleotide phosphate  (cytosol)
   Genes: k141_40_19

40. R hydroxy phenyl acyl CoA thioesterase  Phenyl C100 (RHACOAEP100)
   3 Hydroxyphenyldecanoyl CoA + H2O -> 3 Hydroxy 10 phenyldecanoic acid + Coenzyme A + H+  (cytosol)

41. R 3 Hydroxyacid Acyl CoA Synthetase  Phenyl C100 (ACSPHACP100)
   3 Hydroxy 10 phenyldecanoic acid + ATP + Coenzyme A -> 3 Hydroxyphenyldecanoyl CoA + AMP + Diphosphate  (cytosol)
   Genes: k141_64_73

42. R  Hydroxyacyl CoANADP oxidoreductase (RHACOARP40)
   3 Oxophenylbutanoyl CoA + H+ + Nicotinamide adenine dinucleotide phosphate - reduced <-> 3 Hydroxyphenylbutanoyl CoA + Nicotinamide adenine dinucleotide phosphate  (cytosol)
   Genes: k141_40_19

43. R hydroxy phenyl acyl CoA thioesterase  Phenyl C40 (RHACOAEP40)
   3 Hydroxyphenylbutanoyl CoA + H2O -> 3 Hydroxyphenylbutanoic acid + Coenzyme A + H+  (cytosol)

44. R 3 Hydroxyacid Acyl CoA Synthetase  Phenyl C40 (ACSPHACP40)
   3 Hydroxyphenylbutanoic acid + ATP + Coenzyme A -> 3 Hydroxyphenylbutanoyl CoA + AMP + Diphosphate  (cytosol)
   Genes: k141_64_73

45. R  Hydroxyacyl CoANADP oxidoreductase (RHACOARP50)
   3 Oxophenylpentanoyl CoA + H+ + Nicotinamide adenine dinucleotide phosphate - reduced <-> 3 Hydroxyphenylpentanoyl CoA + Nicotinamide adenine dinucleotide phosphate  (cytosol)
   Genes: k141_40_19

46. R hydroxy phenyl acyl CoA thioesterase  Phenyl C50 (RHACOAEP50)
   3 Hydroxyphenylpentanoyl CoA + H2O -> 3 Hydroxy 5 phenylpentanoic acic + Coenzyme A + H+  (cytosol)

47. R 3 Hydroxyacid Acyl CoA Synthetase  Phenyl C50 (ACSPHACP50)
   3 Hydroxy 5 phenylpentanoic acic + ATP + Coenzyme A -> 3 Hydroxyphenylpentanoyl CoA + AMP + Diphosphate  (cytosol)
   Genes: k141_64_73

48. R  Hydroxyacyl CoANADP oxidoreductase (RHACOARP60)
   3 Oxophenylhexanoyl CoA + H+ + Nicotinamide adenine dinucleotide phosphate - reduced <-> 3 Hydroxyphenylhexanoyl CoA + Nicotinamide adenine dinucleotide phosphate  (cytosol)
   Genes: k141_40_19

49. R hydroxy phenyl acyl CoA thioesterase  Phenyl C60 (RHACOAEP60)
   3 Hydroxyphenylhexanoyl CoA + H2O -> 3 Hydroxy 6 phenylhexanoic acid + Coenzyme A + H+  (cytosol)

50. R 3 Hydroxyacid Acyl CoA Synthetase  Phenyl C60 (ACSPHACP60)
   3 Hydroxy 6 phenylhexanoic acid + ATP + Coenzyme A -> 3 Hydroxyphenylhexanoyl CoA + AMP + Diphosphate  (cytosol)
   Genes: k141_64_73

51. R  Hydroxyacyl CoANADP oxidoreductase (RHACOARP70)
   3 Oxophenylheptanoyl CoA + H+ + Nicotinamide adenine dinucleotide phosphate - reduced <-> 3 Hydroxyphenylheptanoyl CoA + Nicotinamide adenine dinucleotide phosphate  (cytosol)
   Genes: k141_40_19

52. R hydroxy phenyl acyl CoA thioesterase  Phenyl C70 (RHACOAEP70)
   3 Hydroxyphenylheptanoyl CoA + H2O -> 3 Hydroxy 7 phenylheptanoic acid + Coenzyme A + H+  (cytosol)

53. R 3 Hydroxyacid Acyl CoA Synthetase  Phenyl C70 (ACSPHACP70)
   3 Hydroxy 7 phenylheptanoic acid + ATP + Coenzyme A -> 3 Hydroxyphenylheptanoyl CoA + AMP + Diphosphate  (cytosol)
   Genes: k141_64_73

54. R  Hydroxyacyl CoANADP oxidoreductase (RHACOARP80)
   3 Oxophenyloctanoyl CoA + H+ + Nicotinamide adenine dinucleotide phosphate - reduced <-> 3 Hydroxyphenyloctanoyl CoA + Nicotinamide adenine dinucleotide phosphate  (cytosol)
   Genes: k141_40_19

55. R hydroxy phenyl acyl CoA thioesterase  Phenyl C80 (RHACOAEP80)
   3 Hydroxyphenyloctanoyl CoA + H2O -> 3 Hydroxy 8 phenyloctanoic acid + Coenzyme A + H+  (cytosol)

56. R 3 Hydroxyacid Acyl CoA Synthetase  Phenyl C80 (ACSPHACP80)
   3 Hydroxy 8 phenyloctanoic acid + ATP + Coenzyme A -> 3 Hydroxyphenyloctanoyl CoA + AMP + Diphosphate  (cytosol)
   Genes: k141_64_73

57. R  Hydroxyacyl CoANADP oxidoreductase (RHACOARP90)
   3 Oxophenylnonanoyl CoA + H+ + Nicotinamide adenine dinucleotide phosphate - reduced <-> 3 Hydroxyphenylnonanoyl CoA + Nicotinamide adenine dinucleotide phosphate  (cytosol)
   Genes: k141_40_19

58. R hydroxy phenyl acyl CoA thioesterase  Phenyl C90 (RHACOAEP90)
   3 Hydroxyphenylnonanoyl CoA + H2O -> 3 Hydroxy 9 phenylnonanoic acid + Coenzyme A + H+  (cytosol)

59. R 3 Hydroxyacid Acyl CoA Synthetase  Phenyl C90 (ACSPHACP90)
   3 Hydroxy 9 phenylnonanoic acid + ATP + Coenzyme A -> 3 Hydroxyphenylnonanoyl CoA + AMP + Diphosphate  (cytosol)
   Genes: k141_64_73

60. R  Hydroxyacyl CoANADP oxidoreductase (RHACOART60)
   3 Oxo 6 acetylthiohexanoyl CoA + H+ + Nicotinamide adenine dinucleotide phosphate - reduced <-> 3 Hydroxy 6 acetylthiohexanoyl CoA + Nicotinamide adenine dinucleotide phosphate  (cytosol)
   Genes: k141_40_19

61. R hydroxy acetylthio acyl CoA thioesterase  Acetylthio C60 (RHACOAET60)
   3 Hydroxy 6 acetylthiohexanoyl CoA + H2O -> 3 Hydroxy 6acetylthiohexanoic acid + Coenzyme A + H+  (cytosol)

62. R 3 Hydroxyacid Acyl CoA Synthetase  Acetylthio C60 (ACSPHACT60)
   3 Hydroxy 6acetylthiohexanoic acid + ATP + Coenzyme A -> 3 Hydroxy 6 acetylthiohexanoyl CoA + AMP + Diphosphate  (cytosol)
   Genes: k141_64_73

63. R 3 Hydroxyacid Acyl CoA Synthetase  C101 (ACSPHAC101)
   3 Hydroxy 4Z decenic acid + ATP + Coenzyme A -> 3 Hydroxy 4Z decenoyl CoA + AMP + Diphosphate  (cytosol)
   Genes: k141_16_28 or k141_64_73

64. R hydroxy phenyl acyl CoA thioesterase  C101 (RHACOAEP101)
   3 Hydroxy 4Z decenoyl CoA + H2O -> 3 Hydroxy 4Z decenic acid + Coenzyme A + H+  (cytosol)

65. R 3 Hydroxyacid Acyl CoA Synthetase  C160 (ACSPHAC160)
   3 Hydroxyhexadecanoic acid + ATP + Coenzyme A -> 3 Hydroxyhexadecanoyl CoA + AMP + Diphosphate  (cytosol)
   Genes: k141_16_28 or k141_64_73

66. R hydroxy acyl CoA thioesterase  C160 (RHACOAE160)
   3 Hydroxyhexadecanoyl CoA + H2O -> 3 Hydroxyhexadecanoic acid + Coenzyme A + H+  (cytosol)

67. R 3 Hydroxyacid Acyl CoA Synthetase  C50 (ACSPHAC50)
   3 Hydroxypentanoic acid + ATP + Coenzyme A -> 3 Hydroxpypentoyl CoA + AMP + Diphosphate  (cytosol)
   Genes: k141_16_28 or k141_64_73

68. R hydroxy acyl CoA thioesterase  C50 (RHACOAE50)
   3 Hydroxpypentoyl CoA + H2O -> 3 Hydroxypentanoic acid + Coenzyme A + H+  (cytosol)

69. R 3 Hydroxyacid Acyl CoA Synthetase  Acetylthio C40 (ACSPHACT40)
   3 Hydroxy 4 acetylthiobutanoic acid + ATP + Coenzyme A -> 3 Hydroxy 4 acetylthiobutanyl CoA + AMP + Diphosphate  (cytosol)
   Genes: k141_64_73

70. R hydroxy acetylthio acyl CoA thioesterase  Acetylthio C40 (RHACOAET40)
   3 Hydroxy 4 acetylthiobutanyl CoA + H2O -> 3 Hydroxy 4 acetylthiobutanoic acid + Coenzyme A + H+  (cytosol)

Genes: k141_16_28, k141_64_73, k141_40_19